Cofactor and Prosthetic Group Biosynthesis in an organism or community that the file does not name
Subsystem of CHCC10675 (Chrats-Melkonian/mi_cheese), a genome-scale metabolic model of an organism or community that the file does not name. It holds 86 reactions and 68 genes.
The model file names no subsystems; reactions are grouped by the subsystem or pathway that their identifiers have in BiGG, VMH, KEGG or MetaCyc, so a group may be only a fragment of its pathway.

- Apoprotein + CoA → Acyl carrier protein + H+ + Adenosine 3',5'-bisphosphate in the cytosol. Acyl-carrier protein synthase (EC 2.7.8.7), encoded by CHCC10675_ID_40_7.
- Chorismate + L-Glutamine → 4-amino-4-deoxychorismate + L-Glutamate in the cytosol. 4-amino-4-deoxychorismate synthase (EC 2.6.1.85), encoded by CHCC10675_ID_28_4 or (CHCC10675_ID_28_3 and CHCC10675_ID_28_4).
- 4-amino-4-deoxychorismate → 4-Aminobenzoate + H+ + Pyruvate in the cytosol. 4-aminobenzoate synthase (EC 4.1.3.38), encoded by CHCC10675_ID_27_2.
- Glyceraldehyde 3-phosphate + H+ + Pyruvate → CO2 + 1-deoxy-D-xylulose 5-phosphate in the cytosol. 1-deoxy-D-xylulose 5-phosphate synthase (EC 2.2.1.7), encoded by CHCC10675_ID_29_86.
- 1-deoxy-D-xylulose 5-phosphate + NAD+ + O-Phospho-4-hydroxy-L-threonine → CO2 + H+ + 2 H2O + NADH + Pyridoxine 5'-phosphate + Phosphate in the cytosol. Pyridoxine 5'-phosphate synthase, no gene assigned.
- H2O + Pyridoxine 5'-phosphate → Phosphate + Pyridoxine in the cytosol. Pyridoxine 5-phosphate phosphatase (EC 3.1.3.74), encoded by CHCC10675_ID_18_86 or CHCC10675_ID_7_16.
- ATP + L-Cysteine + 1-deoxy-D-xylulose 5-phosphate + L-Tyrosine → 4-Methyl-5-(2-phosphoethyl)-thiazole + L-Alanine + AMP + CO2 + H+ + H2O + Diphosphate + 4-Hydroxy-benzyl alcohol in the cytosol. Thiazole phosphate synthesis, encoded by CHCC10675_ID_10_7 or CHCC10675_ID_2_56 or CHCC10675_ID_61_13.
- 2-Methyl-4-amino-5-hydroxymethylpyrimidine diphosphate + 4-Methyl-5-(2-phosphoethyl)-thiazole + H+ → Diphosphate + Thiamin monophosphate in the cytosol. Thiamine-phosphate diphosphorylase (EC 2.5.1.3), encoded by CHCC10675_ID_45_10 or CHCC10675_ID_45_11.
- ATP + Thiamin monophosphate → ADP + Thiamine diphosphate in the cytosol. Thiamine-phosphate kinase (EC 2.7.4.16), no gene assigned.
- 2 H2O + Thiamine diphosphate → H+ + 2 Phosphate + Thiamin in the cytosol. Acidphosphatase (EC 3.1.3.2), no gene assigned.
- L-Alanine + Pyridoxal 5'-phosphate → Pyridoxamine 5'-phosphate + Pyruvate in the cytosol. Alanine transaminase, encoded by CHCC10675_ID_27_35.
- H2O + Pyridoxamine 5'-phosphate → Phosphate + Pyridoxamine in the cytosol. Hypothetical enyme (EC 3.1.3.74), encoded by CHCC10675_ID_7_16.
- H2O + O2 + Pyridoxamine 5'-phosphate → Hydrogen peroxide + Ammonium + Pyridoxal 5'-phosphate in the cytosol. Pyridoxamine 5'-phosphate oxidase (EC 1.4.3.5), no gene assigned.
- D-Alanine + Pyridoxal 5'-phosphate → Pyridoxamine 5'-phosphate + Pyruvate in the cytosol. D-alanine transaminase, encoded by CHCC10675_ID_27_35.
- H2O + Pyridoxal 5'-phosphate → Phosphate + Pyridoxal in the cytosol. Pyridoxal 5-phosphate phosphatase (EC 3.1.3.74), encoded by CHCC10675_ID_18_86 or CHCC10675_ID_23_8 or CHCC10675_ID_29_68 or CHCC10675_ID_7_16 or CHCC10675_ID_7_85.
- ATP + Pyridoxal → ADP + H+ + Pyridoxal 5'-phosphate in the cytosol. Pyridoxal kinase (EC 2.7.1.35), no gene assigned.
- ATP + Dihydropteroate + L-Glutamate → ADP + 7,8-Dihydrofolate + H+ + Phosphate in the cytosol. Dihydrofolate synthase (EC 6.3.2.17), encoded by CHCC10675_ID_7_1 or CHCC10675_ID_7_3.
- 7,8-Dihydrofolate + H+ + NADPH ⇌ NADP+ + 5,6,7,8-Tetrahydrofolate in the cytosol. Dihydrofolate reductase (EC 1.5.1.3), encoded by CHCC10675_ID_22_39 or CHCC10675_ID_7_9.
- L-Glutamate + 2-Oxo-3-hydroxy-4-phosphobutanoate ⇌ 2-Oxoglutarate + O-Phospho-4-hydroxy-L-threonine in the cytosol. O-Phospho-4-hydroxy-L-threonine:2-oxoglutarate aminotransferase (EC 2.6.1.52), encoded by CHCC10675_ID_27_33.
- H2O + O-Phospho-4-hydroxy-L-threonine → 4-Hydroxy-L-threonine + Phosphate in the cytosol. 4-Hydroxy-L-threonine synthase (EC 4.2.3.1), encoded by CHCC10675_ID_38_39.
- 4-Hydroxy-L-threonine + ATP → ADP + H+ + O-Phospho-4-hydroxy-L-threonine in the cytosol. 4-Hydroxy-L-threonine kinase (EC 2.7.1), no gene assigned.
- 2-Demethylmenaquinol 8 + S-Adenosyl-L-methionine → S-Adenosyl-L-homocysteine + H+ + Menaquinol 8 in the cytosol. S-adenosylmethione:2-demthylmenaquinole methyltransferase (menaquinone 8) (EC 2.1.1.163), no gene assigned.
- 5-Amino-6-(5'-phosphoribosylamino)uracil + H+ + NADPH → 5-Amino-6-(5'-phosphoribitylamino)uracil + NADP+ in the cytosol. 5-amino-6-(5-phosphoribosylamino)uracil reductase (EC 1.1.1.193), encoded by CHCC10675_ID_2_71 or CHCC10675_ID_2_74.
- 5-Amino-6-(5'-phosphoribitylamino)uracil + H2O → 4-(1-D-Ribitylamino)-5-aminouracil + Phosphate in the cytosol. Pyrimidine phosphatase (EC 3.1.3.-), encoded by CHCC10675_ID_2_74.
- 4-(1-D-Ribitylamino)-5-aminouracil + 3,4-dihydroxy-2-butanone 4-phosphate → 6,7-Dimethyl-8-(1-D-ribityl)lumazine + 2 H2O + Phosphate in the cytosol. Riboflavin synthase (EC 2.5.1.78), encoded by CHCC10675_ID_2_74 or (CHCC10675_ID_2_72 and CHCC10675_ID_2_74).
- 2 6,7-Dimethyl-8-(1-D-ribityl)lumazine → 4-(1-D-Ribitylamino)-5-aminouracil + Riboflavin in the cytosol. Riboflavin synthase (EC 2.5.1.9), encoded by CHCC10675_ID_2_74 or (CHCC10675_ID_2_72 and CHCC10675_ID_2_74).
- H+ + NADPH + Riboflavin → NADP+ + Reduced riboflavin in the cytosol. Flavin reductase (EC 1.5.1.41), encoded by CHCC10675_ID_27_28.
- ATP + Riboflavin → ADP + FMN + H+ in the cytosol. Riboflavin kinase (EC 2.7.1.26), encoded by CHCC10675_ID_7_33.
- ATP + FMN + H+ → FAD + Diphosphate in the cytosol. FMN adenylyltransferase (EC 2.7.7.2), encoded by CHCC10675_ID_7_33.
- FMN + H+ + NADH → Reduced FMN + NAD+ in the cytosol. FMN reductase (EC 1.5.1.42), encoded by CHCC10675_ID_29_108.
- FMN + H+ + NADPH → Reduced FMN + NADP+ in the cytosol. FMN reductase (EC 1.5.1.39), encoded by CHCC10675_ID_27_28.
- Dethiobiotin + 2 Sulfur ⇌ Biotin + Hydrogen sulfide in the cytosol. Biotin synthase (EC 2.8.1.6), no gene assigned.
- D-Ribulose 5-phosphate → 3,4-dihydroxy-2-butanone 4-phosphate + Formate + H+ in the cytosol. 3,4-Dihydroxy-2-butanone-4-phosphate synthase (EC 4.1.99.12), encoded by CHCC10675_ID_2_73.
- D-Erythrose 4-phosphate + H2O + NAD+ ⇌ 4-Phospho-D-erythronate + 2 H+ + NADH in the cytosol. Erythrose 4-phosphate dehydrogenase (EC 1.2.1.72), no gene assigned.
- 4-Phospho-D-erythronate + NAD+ ⇌ H+ + NADH + 2-Oxo-3-hydroxy-4-phosphobutanoate in the cytosol. Erythronate 4-phosphate (4per) dehydrogenase (EC 1.1.1.290), no gene assigned.
- FAD + H+ + NADPH → FADH2 + NADP+ in the cytosol. FAD reductase (EC 1.5.1.45), encoded by CHCC10675_ID_27_28.
- Oxidized glutathione + H+ + NADPH ⇌ 2 Reduced glutathione + NADP+ in the cytosol. Glutathione oxidoreductase (EC 1.8.1.7), encoded by CHCC10675_ID_22_132 or CHCC10675_ID_40_4.
- GTP + H2O → 2-Amino-4-hydroxy-6-(erythro-1,2,3-trihydroxypropyl)dihydropteridine triphosphate + Formate + H+ in the cytosol. GTP cyclohydrolase I (EC 3.5.4.16), encoded by CHCC10675_ID_7_4.
- 2-Amino-4-hydroxy-6-(erythro-1,2,3-trihydroxypropyl)dihydropteridine triphosphate + H2O → Dihydroneopterin monophosphate + H+ + Diphosphate in the cytosol. Dihydroneopterin triphosphate pyrophosphatase (EC 3.6.1.67), encoded by CHCC10675_ID_27_76 or CHCC10675_ID_39_30.
- Dihydroneopterin monophosphate + H2O → Dihydroneopterin + Phosphate in the cytosol. Dihydroneopterin monophosphate dephosphorylase (EC 3.6.1.-), encoded by CHCC10675_ID_27_76 or CHCC10675_ID_39_30.
- ATP + GTP → AMP + Guanosine 3'-diphosphate 5'-triphosphate + H+ in the cytosol. GTP diphosphokinase (EC 2.7.6.5), encoded by CHCC10675_ID_16_7 or CHCC10675_ID_32_90.
- Guanosine 3'-diphosphate 5'-triphosphate + H2O → GTP + Diphosphate in the cytosol. Guanosine 3'-diphosphate 5'-triphosphate 3'-diphosphatase (EC 3.1.7.2), no gene assigned.
- 4-Methyl-5-(2-hydroxyethyl)-thiazole + ATP → 4-Methyl-5-(2-phosphoethyl)-thiazole + ADP + H+ in the cytosol. Hydroxyethylthiazole kinase (EC 2.7.1.50), encoded by CHCC10675_ID_45_12.
- 4-Amino-5-hydroxymethyl-2-methylpyrimidine + ATP → 4-Amino-2-methyl-5-phosphomethylpyrimidine + ADP + H+ in the cytosol. Hydroxymethylpyrimidine kinase (ATP) (EC 2.7.1.49), encoded by CHCC10675_ID_10_66 or CHCC10675_ID_45_11.
- 4-Amino-2-methyl-5-phosphomethylpyrimidine + ATP → 2-Methyl-4-amino-5-hydroxymethylpyrimidine diphosphate + ADP in the cytosol. Phosphomethylpyrimidine kinase (EC 2.7.4.7), encoded by CHCC10675_ID_10_66 or CHCC10675_ID_45_11.
- 2-Methyl-4-amino-5-hydroxymethylpyrimidine diphosphate + H2O → 4-Amino-2-methyl-5-phosphomethylpyrimidine + H+ + Phosphate in the cytosol. 2-Methyl-4-amino-5-hydroxymethylpyrimidine diphosphatase, encoded by CHCC10675_ID_23_8 or CHCC10675_ID_29_68.
- Chorismate ⇌ Isochorismate in the cytosol. Isochorismate synthase (EC 5.4.4.2), encoded by CHCC10675_ID_18_91.
- Isopentenyl diphosphate ⇌ Dimethylallyl diphosphate in the cytosol. Isopentenyl-diphosphate D-isomerase (EC 5.3.3.2), encoded by CHCC10675_ID_10_35.
- Dimethylallyl diphosphate + Isopentenyl diphosphate → Geranyl diphosphate + Diphosphate in the cytosol. Dimethylallyltranstransferase (EC 2.5.1.1), encoded by CHCC10675_ID_32_160 or CHCC10675_ID_41_29.
- Geranyl diphosphate + Isopentenyl diphosphate → Farnesyl diphosphate + Diphosphate in the cytosol. Geranyltranstransferase (EC 2.5.1.10), encoded by CHCC10675_ID_32_160 or CHCC10675_ID_41_29.
- Farnesyl diphosphate + 5 Isopentenyl diphosphate → All-trans-Octaprenyl diphosphate + 5 Diphosphate in the cytosol. Octaprenyl pyrophosphate synthase (EC 2.5.1.90), encoded by CHCC10675_ID_32_160.
- 1,4-Dihydroxy-2-naphthoate + All-trans-Octaprenyl diphosphate → 2-Demethylmenaquinone 8 + CO2 + H+ + Diphosphate in the cytosol. 1,4-dihydroxy-2-naphthoate octaprenyltransferase, encoded by CHCC10675_ID_32_161.
- 3-Methyl-2-oxobutanoate + H2O + 5,10-Methylenetetrahydrofolate → 2-Dehydropantoate + 5,6,7,8-Tetrahydrofolate in the cytosol. 3-methyl-2-oxobutanoate hydroxymethyltransferase (EC 2.1.2.11), no gene assigned.
- 2-Dehydropantoate + H+ + NADPH → NADP+ + (R)-Pantoate in the cytosol. 2-dehydropantoate 2-reductase (EC 1.1.1.169), encoded by CHCC10675_ID_28_12.
- Beta-Alanine + ATP + (R)-Pantoate → AMP + H+ + (R)-Pantothenate + Diphosphate in the cytosol. Pantothenate synthase (EC 6.3.2.1), no gene assigned.
- ATP + (R)-Pantothenate → D-4'-Phosphopantothenate + ADP + H+ in the cytosol. Pantothenate kinase (EC 2.7.1.33), encoded by CHCC10675_ID_11_87 or CHCC10675_ID_29_71.
- D-4'-Phosphopantothenate + CTP + L-Cysteine → N-((R)-4-Phosphopantothenoyl)-L-cysteine + CMP + H+ + Diphosphate in the cytosol. Phosphopantothenate-cysteine ligase (EC 6.3.2.5), encoded by CHCC10675_ID_27_63 or CHCC10675_ID_27_64.
- N-((R)-4-Phosphopantothenoyl)-L-cysteine + H+ → CO2 + Pantetheine 4'-phosphate in the cytosol. Phosphopantothenoylcysteine decarboxylase (EC 4.1.1.36), encoded by CHCC10675_ID_27_63 or CHCC10675_ID_27_64.
- ATP + H+ + Pantetheine 4'-phosphate → Dephospho-CoA + Diphosphate in the cytosol. Pantetheine-phosphate adenylyltransferase (EC 2.7.7.3), encoded by CHCC10675_ID_24_22.
- ATP + Dephospho-CoA → ADP + CoA + H+ in the cytosol. Dephospho-CoA kinase (EC 2.7.1.24), encoded by CHCC10675_ID_33_22.
- H2O + NAD+ → AMP + 2 H+ + NMN in the cytosol. NAD diphosphatase (EC 3.6.1.9), encoded by CHCC10675_ID_10_48 or CHCC10675_ID_7_76.
- ATP + H+ + NMN → NAD+ + Diphosphate in the cytosol. Nicotinamide-nucleotide adenylyltransferase (EC 2.7.7.18), encoded by CHCC10675_ID_22_68 or CHCC10675_ID_7_62.
- ATP + NAD+ → ADP + H+ + NADP+ in the cytosol. NAD kinase (EC 2.7.1.23), encoded by CHCC10675_ID_16_6.
- H2O + NADP+ → NAD+ + Phosphate in the cytosol. NADP phosphatase (EC 3.1.3.-), no gene assigned.
- ATP + Deamino-NAD+ + Ammonium → AMP + H+ + NAD+ + Diphosphate in the cytosol. NAD synthase (nh3) (EC 6.3.1.5), encoded by CHCC10675_ID_7_58.
- H2O + Nicotinamide → Nicotinate + Ammonium in the cytosol. Nicotinamidase (EC 3.5.1.19), encoded by CHCC10675_ID_16_124 or CHCC10675_ID_22_134 or CHCC10675_ID_2_22.
- ATP + H+ + Octanoate (n-C8:0) → AMP + Octanoate (protein bound) + Diphosphate in the cytosol. Octanoate non-lipoylated apo domain ligase, encoded by CHCC10675_ID_32_59.
- [4Fe-4S] iron-sulfur cluster + 2 S-Adenosyl-L-methionine + H+ + NAD+ + Octanoate (protein bound) → [2Fe-2S] iron-sulfur cluster + 2 5'-Deoxyadenosine + 2 Fe2+ + Lipoate (protein bound) + 2 L-Methionine + NADH in the cytosol. Lipoate synthase, no gene assigned.
- [2Fe-2S] iron-sulfur cluster + S-Adenosyl-L-methionine + Dethiobiotin → [2Fe-1S] desulfurated iron-sulfur cluster + Biotin + 5'-Deoxyadenosine + H+ + L-Methionine in the cytosol. Biotin synthase, no gene assigned.
- [2Fe-1S] desulfurated iron-sulfur cluster + IscS with bound sulfur + IscU scaffold protein → 4 H+ + IscS sulfur acceptor protein + IscU with bound [2Fe-2S] cluster in the cytosol. ISC [2Fe-2S] regeneration, encoded by CHCC10675_ID_61_13 or (CHCC10675_ID_61_13 and CHCC10675_ID_76_10).
- L-Cysteine + IscS sulfur acceptor protein → L-Alanine + IscS with bound sulfur in the cytosol. ISC Cysteine desulfuration, encoded by CHCC10675_ID_61_13.
- FADH2 + 2 Fe2+ + 2 IscS with bound sulfur + IscU with bound [2Fe-2S] cluster → FAD + 6 H+ + 2 IscS sulfur acceptor protein + IscU with two bound [2Fe-2S] clusters in the cytosol. ISC [2Fe-2S] Synthesis II, encoded by CHCC10675_ID_61_13 or (CHCC10675_ID_61_13 and CHCC10675_ID_76_10).
- FADH2 + 2 H+ + IscU with two bound [2Fe-2S] clusters → FAD + IscU with bound [4Fe-4S] cluster in the cytosol. ISC [4Fe-4S] Reduction, encoded by CHCC10675_ID_61_13 or CHCC10675_ID_76_10.
- 4 H+ + IscU with bound [4Fe-4S] cluster → [4Fe-4S] iron-sulfur cluster + IscU scaffold protein in the cytosol. ISC [4Fe-4S] Transfer, encoded by CHCC10675_ID_61_13 or CHCC10675_ID_76_10.
- 4 H+ + IscU with bound [2Fe-2S] cluster → [2Fe-2S] iron-sulfur cluster + IscU scaffold protein in the cytosol. ISC [2Fe-2S] Transfer, encoded by CHCC10675_ID_61_13 or CHCC10675_ID_76_10.
- [2Fe-1S] desulfurated iron-sulfur cluster + ATP + H2O + SufBCD scaffold complex + SufSE with bound sulfur → ADP + 5 H+ + Phosphate + SufBCD with bound [2Fe-2S] cluster + SufSE sulfur acceptor complex in the cytosol. SUF [2Fe-2S] regeneration, encoded by CHCC10675_ID_76_14 or (CHCC10675_ID_76_12 and CHCC10675_ID_76_14) or (CHCC10675_ID_76_14 and CHCC10675_ID_76_9) or (CHCC10675_ID_76_12 and CHCC10675_ID_76_14 and CHCC10675_ID_76_9).
- ATP + FADH2 + 2 Fe2+ + H2O + SufBCD with bound [2Fe-2S] cluster + 2 SufSE with bound sulfur → ADP + FAD + 7 H+ + Phosphate + SufBCD with two bound [2Fe-2S] clusters + 2 SufSE sulfur acceptor complex in the cytosol. SUF [2Fe-2S] Synthesis II, encoded by CHCC10675_ID_76_14 or (CHCC10675_ID_76_12 and CHCC10675_ID_76_14) or (CHCC10675_ID_76_14 and CHCC10675_ID_76_9) or (CHCC10675_ID_76_12 and CHCC10675_ID_76_14 and CHCC10675_ID_76_9).
- FADH2 + 2 H+ + SufBCD with two bound [2Fe-2S] clusters → FAD + SufBCD with bound [4Fe-4S] cluster in the cytosol. SUF [4Fe-4S] Reduction, encoded by CHCC10675_ID_76_14 or (CHCC10675_ID_76_14 and CHCC10675_ID_76_9).
- 4 H+ + SufBCD with bound [4Fe-4S] cluster → [4Fe-4S] iron-sulfur cluster + SufBCD scaffold complex in the cytosol. SUF [4Fe-4S] Transfer, encoded by CHCC10675_ID_76_14 and CHCC10675_ID_76_9.
- L-Cysteine + SufSE sulfur acceptor complex → L-Alanine + SufSE with bound sulfur in the cytosol. SUF Cysteine desulfuration, encoded by CHCC10675_ID_76_12.
- 4 H+ + SufBCD with bound [2Fe-2S] cluster → [2Fe-2S] iron-sulfur cluster + SufBCD scaffold complex in the cytosol. SUF [2Fe-2S] Transfer, encoded by CHCC10675_ID_76_14 and CHCC10675_ID_76_9.
- 5'-Deoxyadenosine + H2O → 5'-deoxyribose + Adenine in the cytosol. 5'-deoxyadenosine nuclosidase, encoded by CHCC10675_ID_6_6.
- ATP + N Ribosylnicotinamide C11H15N2O5 → ADP + H+ + NMN in the cytosol. Ribosylnicotinamide kinase (EC 2.7.1.22), encoded by CHCC10675_ID_22_68.
- 2-Succinyl-6-hydroxy-2,4-cyclohexadiene-1-carboxylate → H2O + O-Succinylbenzoate in the cytosol. O-succinylbenzoate-CoA synthase (EC 4.2.1.113), encoded by CHCC10675_ID_18_96.
- ATP + CoA + O-Succinylbenzoate → AMP + Diphosphate + O-Succinylbenzoyl-CoA in the cytosol. O-succinylbenzoate-CoA ligase (EC 6.2.1.26), encoded by CHCC10675_ID_18_95.
- O-Succinylbenzoyl-CoA → CoA + 1,4-Dihydroxy-2-naphthoate in the cytosol. Naphthoate synthase (EC 4.1.3.36), encoded by CHCC10675_ID_18_94.

Genes: CHCC10675_ID_23_8, CHCC10675_ID_29_68, CHCC10675_ID_38_39, CHCC10675_ID_6_6, CHCC10675_ID_40_7, CHCC10675_ID_27_2, CHCC10675_ID_28_4, CHCC10675_ID_28_3, CHCC10675_ID_27_35, CHCC10675_ID_2_71, CHCC10675_ID_2_74, CHCC10675_ID_2_73, CHCC10675_ID_22_39, CHCC10675_ID_7_9, CHCC10675_ID_7_1, CHCC10675_ID_7_3, CHCC10675_ID_32_161, CHCC10675_ID_32_160, CHCC10675_ID_41_29, CHCC10675_ID_27_76, CHCC10675_ID_39_30, CHCC10675_ID_33_22, CHCC10675_ID_28_12, CHCC10675_ID_29_86, CHCC10675_ID_27_28, CHCC10675_ID_7_33, CHCC10675_ID_29_108, CHCC10675_ID_22_132, CHCC10675_ID_40_4, CHCC10675_ID_7_4, CHCC10675_ID_16_7, CHCC10675_ID_32_90, CHCC10675_ID_45_12, CHCC10675_ID_10_66, CHCC10675_ID_45_11, CHCC10675_ID_7_16, CHCC10675_ID_61_13, CHCC10675_ID_76_10, CHCC10675_ID_18_91, CHCC10675_ID_10_35, CHCC10675_ID_10_48, CHCC10675_ID_7_76, CHCC10675_ID_16_6, CHCC10675_ID_7_58, CHCC10675_ID_22_68, CHCC10675_ID_7_62, CHCC10675_ID_16_124, CHCC10675_ID_22_134, CHCC10675_ID_2_22, CHCC10675_ID_18_94, CHCC10675_ID_32_59, CHCC10675_ID_27_33, CHCC10675_ID_18_86, CHCC10675_ID_11_87, CHCC10675_ID_29_71, CHCC10675_ID_27_63, CHCC10675_ID_27_64, CHCC10675_ID_24_22, CHCC10675_ID_7_85, CHCC10675_ID_2_72, CHCC10675_ID_76_14, CHCC10675_ID_76_12, CHCC10675_ID_76_9, CHCC10675_ID_18_95, CHCC10675_ID_18_96, CHCC10675_ID_10_7, CHCC10675_ID_2_56, CHCC10675_ID_45_10